AGORA2 Staphylococcus epidermidis NIHLM057: Beta-alanine metabolism
Organism: Staphylococcus epidermidis NIHLM057
8 reactions and 16 genes.

reaction | equation | compartment | EC | gene rule | PMID
Aminobutyraldehyde Dehydrogenase | 4-Aminobutanal + H2O + NAD+ -> 4-Aminobutanoate + 2 H+ + NADH | cytosol | 1.2.1.-, 1.2.1.19, 1.2.1.3 | (WP_002447113.1 or HMPREF9989_RS09670 or WP_002497020.1 or HMPREF9989_RS10165 or WP_002475465.1 or WP_002496329.1) or (HMPREF9989_RS07390 or WP_002457472.1) | -
4-Aminobutyraldehyde:nad[c]+ oxidoreductase | 4-Aminobutanal + H2O + NADP+ <-> 4-Aminobutanoate + 2 H+ + NADPH | cytosol | 1.2.1.3 | WP_002497020.1 or HMPREF9989_RS09670 or WP_002447113.1 or HMPREF9989_RS10165 or WP_002475465.1 or WP_002496329.1 | -
Aspartate 1-Decarboxylase | L-aspartate + H+ -> beta-alanine + CO2 | cytosol | 4.1.1.11, 4.1.1.15 | 979205.3.1234.peg | -
B-alanine-pyruvate aminotransferase | beta-alanine + Pyruvate <-> L-alanine + 3-oxopropanoate | cytosol | 2.6.1.18 | WP_002474955.1 | -
N-(D-1-carboxyethyl)-beta-alanine:NAD+ oxidoreductase(beta-alanine-forming) | beta-Alanopine + H2O + NAD+ <-> beta-alanine + H+ + NADH + Pyruvate | cytosol | - | HMPREF9989_RS07570 or HMPREF9989_RS11215 | -
N-Acetyl-beta-alanine amidohydrolase | H2O + N-Acetyl-beta-alanine <-> Acetate + beta-alanine | cytosol | - | HMPREF9989_RS00745 or WP_002496166.1 | -
beta-Alanyl-CoA cmmonia-lyase | beta-Alanyl-CoA <-> H+ + Ammonium + acryloyl-CoA(4-) | cytosol | - | WP_002446050.1 or HMPREF9989_RS04840 | -
Beta-Aminopropion Aldehyde:NAD+ Oxidoreductase | beta-Aminopropion aldehyde + H2O + NAD+ -> beta-alanine + 2 H+ + NADH | cytosol | - | WP_002475465.1 or WP_002496329.1 or WP_002447113.1 or HMPREF9989_RS09670 or WP_002497020.1 or HMPREF9989_RS10165 | -

Genes: WP_002447113.1, HMPREF9989_RS09670, WP_002497020.1, HMPREF9989_RS10165, WP_002475465.1, WP_002496329.1, HMPREF9989_RS07390, WP_002457472.1, WP_002474955.1, 979205.3.1234.peg, WP_002446050.1, HMPREF9989_RS04840, HMPREF9989_RS07570, HMPREF9989_RS11215, HMPREF9989_RS00745, WP_002496166.1